# Glycine, serine and threonine metabolism - Streptococcus suis GZ1 (serotype 2)
KEGG pathway ssw00260
Organism: Streptococcus suis GZ1 (serotype 2) (Prokaryotes > Bacteria > Bacilli > Streptococcus)
Derived from the reference map by orthology, which does not show that the pathway is active here.
Class: Metabolism > Amino acid metabolism

Serine is derived from 3-phospho-D-glycerate, an intermediate of glycolysis, and glycine is derived from serine. Threonine is an essential amino acid, which animals cannot synthesize. In bacteria and plants, threonine is derived from aspartate.

Threonine biosynthesis, aspartate => homoserine => threonine (module M00018, complete in this genome)
Step 1: L-Aspartate => 4-Phospho-L-aspartate. ATP + L-Aspartate <=> ADP + 4-Phospho-L-aspartate (R00480, EC 2.7.2.4). Catalysed by aspartate kinase: SSGZ1_1631.
Step 2: 4-Phospho-L-aspartate => L-Aspartate 4-semialdehyde. L-Aspartate 4-semialdehyde + Orthophosphate + NADP+ <=> 4-Phospho-L-aspartate + NADPH + H+ (R02291, EC 1.2.1.11). Catalysed by aspartate-semialdehyde dehydrogenase: SSGZ1_0707.
Step 3: L-Aspartate 4-semialdehyde <=> L-Homoserine. L-Homoserine + NAD+ <=> L-Aspartate 4-semialdehyde + NADH + H+ (R01773, EC 1.1.1.3). Catalysed by homoserine dehydrogenase: SSGZ1_0785. Alternatively: L-Homoserine + NADP+ <=> L-Aspartate 4-semialdehyde + NADPH + H+ (R01775, EC 1.1.1.3). Catalysed by homoserine dehydrogenase: SSGZ1_0785.
Step 4: L-Homoserine => O-Phospho-L-homoserine. ATP + L-Homoserine <=> ADP + O-Phospho-L-homoserine (R01771, EC 2.7.1.39). Catalysed by homoserine kinase: SSGZ1_0786.
Step 5: O-Phospho-L-homoserine => L-Threonine. O-Phospho-L-homoserine + H2O <=> L-Threonine + Orthophosphate (R01466, EC 4.2.3.1). Catalysed by threonine synthase: SSGZ1_0258.

Serine biosynthesis, glycerate-3P => serine (module M00020, complete in this genome)
Step 1: 3-Phospho-D-glycerate <=> 3-Phosphonooxypyruvate. 3-Phospho-D-glycerate + NAD+ <=> 3-Phosphonooxypyruvate + NADH + H+ (R01513, EC 1.1.1.95). Catalysed by D-3-phosphoglycerate dehydrogenase / 2-oxoglutarate reductase: SSGZ1_0657.
Step 2: 3-Phosphonooxypyruvate <=> O-Phospho-L-serine. O-Phospho-L-serine + 2-Oxoglutarate <=> 3-Phosphonooxypyruvate + L-Glutamate (R04173, EC 2.6.1.52). Catalysed by phosphoserine aminotransferase: SSGZ1_0655.
Step 3: O-Phospho-L-serine => L-Serine. O-Phospho-L-serine + H2O <=> L-Serine + Orthophosphate (R00582, EC 3.1.3.3). Catalysed by phosphoserine phosphatase: SSGZ1_1343.

Further reactions
  Glycine <=> L-Serine. 5,10-Methylenetetrahydrofolate + Glycine + H2O <=> Tetrahydrofolate + L-Serine (R00945, EC 2.1.2.1). Catalysed by glycine hydroxymethyltransferase: SSGZ1_0831.
  L-Serine => Pyruvate. L-Serine <=> Pyruvate + Ammonia (R00220, EC 4.3.1.17, 4.3.1.19). Catalysed by L-serine dehydratase: SSGZ1_1966, SSGZ1_1967; threonine dehydratase: SSGZ1_1699.
  Dihydrolipoylprotein => Lipoylprotein. Dihydrolipoylprotein + NAD+ <=> Lipoylprotein + NADH + H+ (R03815, EC 1.8.1.4). Catalysed by dihydrolipoyl dehydrogenase: SSGZ1_1655.
  L-Threonine <=> Glycine. L-Threonine <=> Glycine + Acetaldehyde (R00751, EC 4.1.2.48). Catalysed by threonine aldolase: SSGZ1_0759.
  Glycine <=> L-Allothreonine. L-Allothreonine <=> Glycine + Acetaldehyde (R06171, EC 4.1.2.48). Catalysed by threonine aldolase: SSGZ1_0759.
  L-Allothreonine => L-2-Amino-3-oxobutanoic acid. L-Allothreonine + NADP+ <=> L-2-Amino-3-oxobutanoic acid + NADPH + H+ (R10851, EC 1.1.1.381). Catalysed by 3-hydroxy acid dehydrogenase / malonic semialdehyde reductase: SSGZ1_0834.
  L-Threonine => 2-Oxobutanoate. L-Threonine <=> 2-Oxobutanoate + Ammonia (R00996, EC 4.3.1.19). Catalysed by threonine dehydratase: SSGZ1_1699.
  D-Glycerate => 2-Phospho-D-glycerate. D-Glycerate + ATP <=> 2-Phospho-D-glycerate + ADP (R08572, EC 2.7.1.165). Catalysed by glycerate 2-kinase: SSGZ1_1339.
  2-Phospho-D-glycerate <=> 3-Phospho-D-glycerate (R01518, EC 5.4.2.11). Catalysed by 2,3-bisphosphoglycerate-dependent phosphoglycerate mutase: SSGZ1_1471.

Compounds on the reference map, across all species
CO2; Ammonia; Pyruvate; Glycine; Glyoxylate; L-Aspartate; L-Serine; L-Tryptophan; L-Cysteine; Tetrahydrofolate; 2-Oxobutanoate; Choline; 5,10-Methylenetetrahydrofolate; Hydroxypyruvate; L-Threonine; 3-Phospho-D-glycerate; Sarcosine; D-Glycerate; L-Homoserine; Creatine; 5-Aminolevulinate; L-Aspartate 4-semialdehyde; Methylglyoxal; Betaine aldehyde; Guanidinoacetate; 2-Phospho-D-glycerate; Betaine; D-Serine; 1,3-Diaminopropane; O-Phospho-L-serine; N,N-Dimethylglycine; O-Phospho-L-homoserine; [Protein]-S8-aminomethyldihydrolipoyllysine; Aminoacetone; Lipoylprotein; L-Cystathionine; Phosphatidylserine; Dihydrolipoylprotein; 4-Phospho-L-aspartate; (R)-1-Aminopropan-2-ol; 3-Phosphonooxypyruvate; L-2,4-Diaminobutanoate; L-2-Amino-3-oxobutanoic acid; L-Allothreonine; Ectoine; N(gamma)-Acetyldiaminobutyrate; 5-Hydroxyectoine; N(alpha)-Acetyl-L-2,4-diaminobutyrate

Modules complete in this genome
  Serine biosynthesis, glycerate-3P => serine (M00020)
  Threonine biosynthesis, aspartate => homoserine => threonine (M00018)

Related pathways
  Glycolysis / Gluconeogenesis; Citrate cycle (TCA cycle); Purine metabolism; Alanine, aspartate and glutamate metabolism; Cysteine and methionine metabolism; Valine, leucine and isoleucine biosynthesis; Lysine biosynthesis; Arginine and proline metabolism; Cyanoamino acid metabolism; D-Amino acid metabolism; Glycerophospholipid metabolism; Sphingolipid metabolism; Pyruvate metabolism; Glyoxylate and dicarboxylate metabolism; Propanoate metabolism; Methane metabolism; Sulfur metabolism
